Reactions with no subsystem in Lactobacillus amylovorus GRL1118 (part 1 of 2)
Subsystem of Lactobacillus amylovorus GRL1118 (Tjmoutinho/Lactobacillus), a genome-scale metabolic model of Lactobacillus amylovorus GRL1118. It holds 256 reactions and 181 genes.

1. N-Acyl-L-aspartate amidohydrolase, EC 3.5.1.15
   H2O + N-Acyl-L-aspartate ⇌ L-Aspartate + Carboxylic acid  (cytosol)
   Genes: 695562_._4_._peg_._1450 or 695562_._4_._peg_._1451 or 695562_._4_._peg_._1605

2. aminopeptidase, EC 3.4.13.18
   H2O + gly-asp-L ⇌ Glycine + L-Aspartate  (cytosol)
   Genes: 695562_._4_._peg_._609 or 695562_._4_._peg_._1364

3. Gly-Phe aminopeptidase, EC 3.4.11.2
   H2O + Gly-Phe ⇌ Glycine + L-Phenylalanine  (cytosol)
   Genes: 695562_._4_._peg_._609 or 695562_._4_._peg_._1364

4. aminopeptidase, EC 3.4.13.18
   H2O + L-alanylglycine ⇌ Glycine + L-Alanine  (cytosol)
   Genes: 695562_._4_._peg_._609 or 695562_._4_._peg_._1364

5. Gly-Try aminopeptidase, EC 3.4.11.2
   H2O + Gly-Tyr ⇌ Glycine + L-Tyrosine  (cytosol)
   Genes: 695562_._4_._peg_._609 or 695562_._4_._peg_._1364

6. aminopeptidase, EC 3.4.13.18
   H2O + Gly-Gln ⇌ Glycine + L-Glutamine  (cytosol)
   Genes: 695562_._4_._peg_._609 or 695562_._4_._peg_._1364

7. Gly-Cys aminopeptidase, EC 3.4.11.2
   H2O + Gly-Cys ⇌ Glycine + L-Cysteine  (cytosol)
   Genes: 695562_._4_._peg_._609 or 695562_._4_._peg_._1364

8. methionyl aminopeptidase
   H2O + gly-glu-L ⇌ L-Glutamate + Glycine  (cytosol)
   Genes: 695562_._4_._peg_._609 or 695562_._4_._peg_._1364

9. 10-Formyltetrahydrofolate:L-glutamate ligase (ADP-forming), EC 6.3.2.12, 6.3.2.17
   ATP + L-Glutamate + 10-Formyltetrahydrofolate → ADP + Phosphate + H+ + 10-Formyl-THF-L-glutamate  (cytosol)
   Genes: 695562_._4_._peg_._781 and 695562_._4_._peg_._781

10. methionyl aminopeptidase
   H2O + ala-L-glu-L ⇌ L-Glutamate + L-Alanine  (cytosol)
   Genes: 695562_._4_._peg_._609 or 695562_._4_._peg_._1364

11. 4-Hydroxy-L-glutamate:2-oxoglutarate aminotransferase, EC 2.6.1.23
   2-Oxoglutarate + 4-Hydroxy-L-glutamate ⇌ L-Glutamate + 4-Hydroxy-2-oxoglutarate  (cytosol)
   Genes: 695562_._4_._peg_._737

12. ATP:L-glutamate 1-phosphotransferase, EC 2.7.2.13
   ATP + L-Glutamate + H+ ⇌ ADP + L-Glutamyl 1-phosphate  (cytosol)
   Genes: 695562_._4_._peg_._683

13. GramPositiveBiomass auto biomass
   41.2914 ATP + 0.00793966 NAD + 0.00793966 NADP + 0.00793966 CoA + 0.00793966 FAD + 0.00793966 Pyridoxal phosphate + 0.00793966 S-Adenosyl-L-methionine + 0.261005 L-Glutamate + 0.00793966 Heme + 0.00793966 Mn2+ + 0.409331 Glycine + 0.00793966 Zn2+ + 0.267561 L-Alanine + 0.0424026 GTP + 0.323695 L-Lysine + 0.148326 L-Aspartate + 0.00793966 GSH + 0.00793966 Sulfate + 0.193398 L-Arginine + 0.0261242 CTP + 0.261005 L-Glutamine + 0.216753 L-Serine + 0.00793966 TPP + 0.00793966 Cu2+ + 0.113498 L-Methionine + 0.0282247 UTP + 0.00793966 Ca2+ + 0.0544956 L-Tryptophan + 0.176189 L-Phenylalanine + 41.257 H+ + 0.11104 L-Tyrosine + 0.056954 L-Cysteine + 0.00793966 Tetrahydrofolate + 0.00793966 Cl- + 0.34746 L-Leucine + 0.0166555 dATP + 0.00793966 Putrescine + 0.0819482 L-Histidine + 0.161028 L-Proline + 0.148326 L-Asparagine + 0.00793966 Co2+ + 0.307716 L-Valine + 0.186842 L-Threonine + 0.00793966 Calomide + 0.00793966 10-Formyltetrahydrofolate + 0.00793966 K+ + 0.00793966 Riboflavin + 0.0102212 dGTP + 0.00793966 Mg + 0.00793966 Spermidine + 0.270429 L-Isoleucine + 0.00793966 5-Methyltetrahydrofolate + 0.0102212 dCTP + 0.0166555 TTP + 0.00793966 Siroheme + 0.00180606 Bactoprenyl diphosphate + 0.00793966 Fe2+ + 0.00793966 fe3 + 0.00180606 tcam + 0.00793966 ACP + 0.00793966 2-Demethylmenaquinone 8 + 0.00793966 Menaquinone 8 + 0.00858713 phosphatidylethanolamine dioctadecanoyl + 0.00858713 Phosphatidylglycerol dioctadecanoyl + 0.00793966 Ubiquinone-8 + 0.00180606 Peptidoglycan polymer (n subunits) + 0.00180606 glycerol teichoic acid (n=45), linked, unsubstituted + 0.00180606 glycerol teichoic acid (n=45), linked, D-ala substituted + 0.00180606 glycerol teichoic acid (n=45), linked, glucose substituted + 0.00858713 Diisoheptadecanoylphosphatidylethanolamine + 0.00858713 Dianteisoheptadecanoylphosphatidylethanolamine + 0.00858713 Diisoheptadecanoylphosphatidylglycerol + 0.00858713 Dianteisoheptadecanoylphosphatidylglycerol + 0.00180606 Stearoyllipoteichoic acid (n=24), linked, unsubstituted + 0.00180606 Isoheptadecanoyllipoteichoic acid (n=24), linked, unsubstituted + 0.00180606 Anteisoheptadecanoyllipoteichoic acid (n=24), linked, unsubstituted + 0.00180606 Stearoyllipoteichoic acid (n=24), linked, glucose substituted + 0.00180606 Isoheptadecanoyllipoteichoic acid (n=24), linked, glucose substituted + 0.00180606 Anteisoheptadecanoyllipoteichoic acid (n=24), linked, glucose substituted + 0.00180606 Stearoyllipoteichoic acid (n=24), linked, N-acetyl-D-glucosamine + 0.00180606 Isoheptadecanoyllipoteichoic acid (n=24), linked, N-acetyl-D-glucosamine + 0.00180606 Anteisoheptadecanoyllipoteichoic acid (n=24), linked, N-acetyl-D-glucosamine + 0.00180606 Stearoyllipoteichoic acid (n=24), linked, D-alanine substituted + 0.00180606 Isoheptadecanoyllipoteichoic acid (n=24), linked, D-alanine substituted + 0.00180606 Anteisoheptadecanoyllipoteichoic acid (n=24), linked, D-alanine substituted + 0.00858713 Stearoylcardiolipin (B. subtilis) + 0.00858713 Isoheptadecanoylcardiolipin (B. subtilis) + 0.00858713 Anteisoheptadecanoylcardiolipin (B. subtilis) + Protein biosynthesis + DNA replication + RNA transcription → 45.354 H2O + 41.257 ADP + 41.2491 Phosphate + 0.1849 PPi + 0.00793966 Dimethylbenzimidazole + 0.00793966 Cobinamide + Biomass + 0.00793966 apo-ACP + 0.00722423 Peptidoglycan polymer (n-1 subunits)  (cytosol)

14. Peptidoglycan subunit synthesis
   Undecaprenyl-diphospho-N-acetylmuramoyl--N-acetylglucosamine-L-ala-D-glu-meso-2-6-diaminopimeloyl-D-ala-D-ala + Peptidoglycan polymer (n-1 subunits) ⇌ Bactoprenyl diphosphate + Peptidoglycan polymer (n subunits)  (cytosol)
   Genes: 695562_._4_._peg_._1170 or 695562_._4_._peg_._1586

15. Teichoic acid (D-alanine substituted) export, EC 3.6.3.40
   Prenol-45n teichoic acid-alanine substituted + Peptidoglycan polymer (n-1 subunits) → H+ + Undecaprenylphosphate + glycerol teichoic acid (n=45), linked, D-ala substituted  (cytosol)

16. Teichoic acid (glucose substituted) export, EC 3.6.3.40
   Prenol-45n teichoic acid-glucose substituted + Peptidoglycan polymer (n-1 subunits) → H+ + Undecaprenylphosphate + glycerol teichoic acid (n=45), linked, glucose substituted  (cytosol)

17. Teichoic acid (unsubstituted) export, EC 3.6.3.40
   Prenol-45n teichoic acid + Peptidoglycan polymer (n-1 subunits) → H+ + Undecaprenylphosphate + glycerol teichoic acid (n=45), linked, unsubstituted  (cytosol)

18. methionyl aminopeptidase
   H2O + ala-L-Thr-L ⇌ L-Alanine + L-Threonine  (cytosol)
   Genes: 695562_._4_._peg_._609 or 695562_._4_._peg_._1364

19. aminopeptidase, EC 3.4.13.18
   H2O + Ala-Gln ⇌ L-Alanine + L-Glutamine  (cytosol)
   Genes: 695562_._4_._peg_._609 or 695562_._4_._peg_._1364

20. aminopeptidase, EC 3.4.13.18
   H2O + ala-L-asp-L ⇌ L-Alanine + L-Aspartate  (cytosol)
   Genes: 695562_._4_._peg_._609 or 695562_._4_._peg_._1364

21. aminopeptidase, EC 3.4.13.18
   H2O + Ala-His ⇌ L-Alanine + L-Histidine  (cytosol)
   Genes: 695562_._4_._peg_._609 or 695562_._4_._peg_._1364

22. methionyl aminopeptidase
   H2O + H+ + met-L-ala-L ⇌ L-Alanine + L-Methionine  (cytosol)
   Genes: 695562_._4_._peg_._609 or 695562_._4_._peg_._1364

23. aminopeptidase, EC 3.4.13.18
   H2O + Gly-Met ⇌ Glycine + L-Methionine  (cytosol)
   Genes: 695562_._4_._peg_._609 or 695562_._4_._peg_._1364

24. Gly-Leu aminopeptidase, EC 3.4.11.2
   H2O + Gly-Leu ⇌ Glycine + L-Leucine  (cytosol)
   Genes: 695562_._4_._peg_._609 or 695562_._4_._peg_._1364

25. Glycodeoxycholate amidohydrolase, EC 3.5.1.24
   H2O + Glycodeoxycholate ⇌ Glycine + Deoxycholate  (cytosol)
   Genes: 695562_._4_._peg_._532

26. methionyl aminopeptidase
   H2O + gly-asn-L ⇌ Glycine + L-Asparagine  (cytosol)
   Genes: 695562_._4_._peg_._609 or 695562_._4_._peg_._1364

27. Taurodeoxycholate amidohydrolase, EC 3.5.1.24
   H2O + Taurodeoxycholate ⇌ Taurine + Deoxycholate  (cytosol)
   Genes: 695562_._4_._peg_._532

28. thiazole phosphate synthesis
   ATP + L-Tyrosine + L-Cysteine + 1-deoxy-D-xylulose5-phosphate → H2O + CO2 + PPi + AMP + L-Alanine + 2 H+ + 4-Methyl-5--2-phosphoethyl-thiazole + 4-Hydroxy-benzylalcohol  (cytosol)
   Genes: 695562_._4_._peg_._808

29. O-Acylcarnitine acylhydrolase, EC 3.1.1.28
   H2O + O-Acylcarnitine ⇌ Carboxylic acid + H+ + Carnitine  (cytosol)
   Genes: 695562_._4_._peg_._638

30. rxn07056, EC 3.5.1.1, 3.5.1.12, 3.5.1.19
   H2O + Amide ⇌ NH3 + Carboxylic acid  (cytosol)
   Genes: 695562_._4_._peg_._1104 or 695562_._4_._peg_._886

31. isohexadecanoyl-lipoteichoic acid synthesis (n=24), linked, unsubstituted, EC 2.7.8.12
   24 CDPglycerol + Diglucosyl-1,2 diisohexadecanoylglycerol ⇌ 24 CMP + 24 H+ + Isohexadecanoyllipoteichoic acid (n=24), linked, unsubstituted  (cytosol)
   Genes: 695562_._4_._peg_._528

32. isohexadecanoyl-lipoteichoic acid synthesis (n=24), unlinked, D-alanine substituted
   24 ATP + 24 D-Alanine + Isohexadecanoyllipoteichoic acid (n=24), linked, unsubstituted → 24 PPi + 24 AMP + 48 H+ + Isohexadecanoyllipoteichoic acid (n=24), linked, D-alanine substituted  (cytosol)
   Genes: 695562_._4_._peg_._1867

33. isohexadecanoyl-lipoteichoic acid synthesis (n=24), linked, glucose substituted, EC 2.4.1.52
   24 UDP-glucose + Isohexadecanoyllipoteichoic acid (n=24), linked, unsubstituted ⇌ 24 UDP + Isohexadecanoyllipoteichoic acid (n=24), linked, glucose substituted  (cytosol)
   Genes: 695562_._4_._peg_._524

34. DNA replication
   → DNA replication  (cytosol)
   Genes: (695562_._4_._peg_._1637 or 695562_._4_._peg_._947) and 695562_._4_._peg_._1 and 695562_._4_._peg_._1126 and 695562_._4_._peg_._1127 and 695562_._4_._peg_._1327 and 695562_._4_._peg_._1350 and 695562_._4_._peg_._1546 and 695562_._4_._peg_._2 and 695562_._4_._peg_._365 and 695562_._4_._peg_._371 and 695562_._4_._peg_._5 and 695562_._4_._peg_._533 and 695562_._4_._peg_._6 and 695562_._4_._peg_._8 and 695562_._4_._peg_._828 and 695562_._4_._peg_._953 and 695562_._4_._peg_._954 and 695562_._4_._peg_._961 and 695562_._4_._peg_._972

35. ATP:guanidinoethyyl-methyl-phosphate phosphotransferase, EC 2.7.3.7
   ATP + Guanidinoethyl methyl phosphate ⇌ ADP + H+ + N'-Phosphoguanidinoethyl methyl phosphate  (cytosol)
   Genes: 695562_._4_._peg_._1063

36. ATP:D-ribose-5-phosphate 1-phosphotransferase, EC 2.7.1.18
   ATP + H+ + ribose-5-phosphate ⇌ ADP + Ribose 1,5-bisphosphate  (cytosol)
   Genes: 695562_._4_._peg_._748

37. isohexadecanoyl-phosphatidate cytidylyltransferase, EC 2.7.7.41
   CTP + 1,2-diisohexadecanoyl-sn-glycerol 3-phosphate ⇌ PPi + H+ + CDP-1,2-diisohexadecanoylglycerol  (cytosol)
   Genes: 695562_._4_._peg_._1284

38. isohexadecanoyl-CDPdiacylglycerol:sn-glycerol-3-phosphate 3-phosphatidyltransferase, EC 2.7.8.5
   Glycerol-3-phosphate + CDP-1,2-diisohexadecanoylglycerol ⇌ CMP + Diisohexadecanoylphosphatidylglycerophosphate  (cytosol)
   Genes: 695562_._4_._peg_._649

39. rxn03463, EC 2.4.99.8
   CMP-N-acetylneuraminate + GT1a ⇌ CMP + H+ + GQ1  (cytosol)
   Genes: 695562_._4_._peg_._1357

40. Acylneuraminyl hydrolase, EC 3.2.1.18
   Neu5Ac + GT1b ⇌ H2O + GQ1  (cytosol)
   Genes: 695562_._4_._peg_._879

41. Lactose galactohydrolase, EC 3.2.1.108, 3.2.1.23
   H2O + LACT ⇌ D-Glucose + Galactose  (cytosol)
   Genes: 695562_._4_._peg_._1489 or 695562_._4_._peg_._1486 or 695562_._4_._peg_._1490 or 695562_._4_._peg_._1486

42. Maltodextrin glucosidase (maltopentaose)
   H2O + Maltopentaose ⇌ D-Glucose + Maltotetraose  (cytosol)
   Genes: 695562_._4_._peg_._1823

43. Maltodextrin glucosidase (maltohexaose)
   H2O + Maltohexaose ⇌ D-Glucose + Maltopentaose  (cytosol)
   Genes: 695562_._4_._peg_._1823

44. Maltodextrin glucosidase (maltotetraose)
   H2O + Maltotetraose ⇌ D-Glucose + Amylotriose  (cytosol)
   Genes: 695562_._4_._peg_._1823

45. D-glucose aldose-ketose-isomerase, EC 5.3.1.5
   D-Glucose ⇌ D-Fructose  (cytosol)
   Genes: 695562_._4_._peg_._744

46. ATP:D-fructose 6-phosphotransferase, EC 2.7.1.1, 2.7.1.4
   ATP + D-Fructose ⇌ ADP + H+ + D-fructose-6-phosphate  (cytosol)
   Genes: 695562_._4_._peg_._15

47. ITP:D-fructose-6-phosphate 1-phosphotransferase, EC 2.7.1.11
   ITP + D-fructose-6-phosphate ⇌ H+ + IDP + D-fructose-1,6-bisphosphate  (cytosol)
   Genes: 695562_._4_._peg_._1890 or 695562_._4_._peg_._1891

48. UTP:D-fructose-6-phosphate 1-phosphotransferase, EC 2.7.1.11
   UTP + D-fructose-6-phosphate ⇌ UDP + H+ + D-fructose-1,6-bisphosphate  (cytosol)
   Genes: 695562_._4_._peg_._1890 or 695562_._4_._peg_._1891

49. ADP:D-fructose-6-phosphate 1-phosphotransferase, EC 2.7.1.146
   ADP + D-fructose-6-phosphate ⇌ AMP + 2 H+ + D-fructose-1,6-bisphosphate  (cytosol)
   Genes: 695562_._4_._peg_._582

50. CTP:D-fructose-6-phosphate 1-phosphotransferase, EC 2.7.1.11
   CTP + D-fructose-6-phosphate ⇌ H+ + CDP + D-fructose-1,6-bisphosphate  (cytosol)
   Genes: 695562_._4_._peg_._1890 or 695562_._4_._peg_._1891

51. D-mannose-6-phosphate aldose-ketose-isomerase, EC 5.3.1.8
   D-mannose-6-phosphate ⇌ D-fructose-6-phosphate  (cytosol)
   Genes: 695562_._4_._peg_._738

52. D-glucose-6-phosphate aldose-ketose-isomerase, EC 5.3.1.9
   D-glucose-6-phosphate ⇌ D-fructose-6-phosphate  (cytosol)
   Genes: 695562_._4_._peg_._744

53. Maltodextrin glucosidase (maltoheptaose)
   H2O + Maltoheptaose ⇌ D-Glucose + Maltohexaose  (cytosol)
   Genes: 695562_._4_._peg_._1823

54. beta-glucosidase (methyl-alpha-D-glucoside), EC 3.2.1.21
   H2O + alpha-Methyl-D-glucoside ⇌ D-Glucose + Methanol  (cytosol)
   Genes: 695562_._4_._peg_._879

55. beta-glucosidase, EC 3.2.1.21
   H2O + beta-Methylglucoside ⇌ D-Glucose + Methanol  (cytosol)
   Genes: 695562_._4_._peg_._879

56. Gal-beta1->3GalNAc-beta1->4Gal-beta1->4Glc-beta1->1'Cer galactohydrolase, EC 3.2.1.23
   H2O + GA1 ⇌ Galactose + GA2  (cytosol)
   Genes: 695562_._4_._peg_._1486

57. rxn06752, EC 3.2.1.18
   H2O + GM2 ⇌ Neu5Ac + GA2  (cytosol)
   Genes: 695562_._4_._peg_._879

58. rxn06394, EC 3.2.1.18
   Neu5Ac + LacCer ⇌ H2O + GM3  (cytosol)
   Genes: 695562_._4_._peg_._879

59. rxn03467, EC 3.2.1.18
   H2O + GT1b ⇌ Neu5Ac + GD1b  (cytosol)
   Genes: 695562_._4_._peg_._879

60. rxn06760, EC 3.2.1.18
   Neu5Ac + GM1 ⇌ H2O + GD1a  (cytosol)
   Genes: 695562_._4_._peg_._879

61. rxn03185, EC 2.4.99.8
   CMP-N-acetylneuraminate + GD1a ⇌ CMP + H+ + GT1b  (cytosol)
   Genes: 695562_._4_._peg_._1357

62. rxn06759, EC 2.4.99.8
   CMP-N-acetylneuraminate + GM1 ⇌ CMP + H+ + GD1b  (cytosol)
   Genes: 695562_._4_._peg_._1357

63. ATP:nucleoside-phosphate phosphotransferase, EC 2.7.4.4
   ATP + Nucleoside phosphate ⇌ ADP + NDP  (cytosol)
   Genes: 695562_._4_._peg_._1352

64. CDP-diacylglycerol synthetase (n-C14:1), EC 2.7.7.41
   CTP + 1,2-ditetradec-7-enoyl-sn-glycerol 3-phosphate ⇌ PPi + H+ + CDP-1,2-ditetradec-7-enoylglycerol  (cytosol)
   Genes: 695562_._4_._peg_._1284

65. Phosphatidylglycerol synthase (n-C14:1), EC 2.7.8.5
   Glycerol-3-phosphate + CDP-1,2-ditetradec-7-enoylglycerol ⇌ CMP + Phosphatidylglycerophosphate ditetradec-7-enoyl  (cytosol)
   Genes: 695562_._4_._peg_._649

66. O3-acetyl-L-serine:thiosulfate 2-amino-2-carboxyethyltransferase (reducing, L-cysteine-forming), EC 2.5.1.47, 2.5.1.49
   H2S2O3 + O-Acetyl-L-serine + trdrd → Acetate + H+ + Sulfite + L-Cysteine + trdox  (cytosol)
   Genes: 695562_._4_._peg_._1261

67. Glycerophosphodiester phosphodiesterase (Glycerophosphoglycerol), EC 3.1.4.46
   H2O + Glycerophosphoglycerol ⇌ H+ + Glycerol-3-phosphate + Glycerol  (cytosol)
   Genes: 695562_._4_._peg_._108 or 695562_._4_._peg_._423 or 695562_._4_._peg_._502

68. isopentadecanoyl-CDPdiacylglycerol:sn-glycerol-3-phosphate 3-phosphatidyltransferase, EC 2.7.8.5
   Glycerol-3-phosphate + CDP-1,2-diisopentadecanoylglycerol ⇌ CMP + Diisopentadecanoylphosphatidylglycerophosphate  (cytosol)
   Genes: 695562_._4_._peg_._649

69. anteisopentadecanoyl-CDPdiacylglycerol:sn-glycerol-3-phosphate 3-phosphatidyltransferase, EC 2.7.8.5
   Glycerol-3-phosphate + CDP-1,2-dianteisopentadecanoylglycerol ⇌ CMP + Dianteisopentadecanoylphosphatidylglycerophosphate  (cytosol)
   Genes: 695562_._4_._peg_._649

70. Phosphatidylglycerol synthase (n-C16:0), EC 2.7.8.5
   Glycerol-3-phosphate + CDP-1,2-dihexadecanoylglycerol ⇌ CMP + Phosphatidylglycerophosphate dihexadecanoyl  (cytosol)
   Genes: 695562_._4_._peg_._649

71. Phosphatidylglycerol synthase (n-C18:1), EC 2.7.8.5
   Glycerol-3-phosphate + CDP-1,2-dioctadec-11-enoylglycerol ⇌ CMP + Phosphatidylglycerophosphate dioctadec-11-enoyl  (cytosol)
   Genes: 695562_._4_._peg_._649

72. Phosphatidylglycerol synthase (n-C18:0), EC 2.7.8.5
   Glycerol-3-phosphate + CDP-1,2-dioctadecanoylglycerol ⇌ CMP + Phosphatidylglycerophosphate dioctadecanoyl  (cytosol)
   Genes: 695562_._4_._peg_._649

73. anteisoheptadecanoyl-CDPdiacylglycerol:sn-glycerol-3-phosphate 3-phosphatidyltransferase, EC 2.7.8.5
   Glycerol-3-phosphate + CDP-1,2-dianteisoheptadecanoylglycerol ⇌ CMP + Dianteisoheptadecanoylphosphatidylglycerophosphate  (cytosol)
   Genes: 695562_._4_._peg_._649

74. anteisoheptadecanoyl-Phosphatidylglycerophosphate phosphohydrolase, EC 3.1.3.27
   H2O + Dianteisoheptadecanoylphosphatidylglycerophosphate → Phosphate + H+ + Dianteisoheptadecanoylphosphatidylglycerol  (cytosol)

75. anteisoheptadecanoyl-cardiolipin synthase
   2 Dianteisoheptadecanoylphosphatidylglycerol → Glycerol + Anteisoheptadecanoylcardiolipin (B. subtilis)  (cytosol)

76. Phosphatidylglycerol synthase (n-C14:0), EC 2.7.8.5
   Glycerol-3-phosphate + CDP-1,2-ditetradecanoylglycerol ⇌ CMP + Phosphatidylglycerophosphate ditetradecanoyl  (cytosol)
   Genes: 695562_._4_._peg_._649

77. isoheptadecanoyl-CDPdiacylglycerol:sn-glycerol-3-phosphate 3-phosphatidyltransferase, EC 2.7.8.5
   Glycerol-3-phosphate + CDP-1,2-diisoheptadecanoylglycerol ⇌ CMP + Diisoheptadecanoylphosphatidylglycerophosphate  (cytosol)
   Genes: 695562_._4_._peg_._649

78. isoheptadecanoyl-Phosphatidylglycerophosphate phosphohydrolase, EC 3.1.3.27
   H2O + Diisoheptadecanoylphosphatidylglycerophosphate → Phosphate + H+ + Diisoheptadecanoylphosphatidylglycerol  (cytosol)

79. isoheptadecanoyl-cardiolipin synthase
   2 Diisoheptadecanoylphosphatidylglycerol → Glycerol + Isoheptadecanoylcardiolipin (B. subtilis)  (cytosol)

80. isotetradecanoyl-CDPdiacylglycerol:sn-glycerol-3-phosphate 3-phosphatidyltransferase, EC 2.7.8.5
   Glycerol-3-phosphate + CDP-1,2-diisotetradecanoylglycerol ⇌ CMP + Diisotetradecanoylphosphatidylglycerophosphate  (cytosol)
   Genes: 695562_._4_._peg_._649

81. Phosphatidylglycerol synthase (n-C12:0), EC 2.7.8.5
   Glycerol-3-phosphate + CDP-1,2-didodecanoylglycerol ⇌ CMP + Phosphatidylglycerophosphate didodecanoyl  (cytosol)
   Genes: 695562_._4_._peg_._649

82. Phosphatidylglycerol synthase (n-C16:1), EC 2.7.8.5
   Glycerol-3-phosphate + CDP-1,2-dihexadec-9-enoylglycerol ⇌ CMP + Phosphatidylglycerophosphate dihexadec-9-enoyl  (cytosol)
   Genes: 695562_._4_._peg_._649

83. Lysophospholipase L2 (2-acylglycerophosphotidate, n-C18:0), EC 3.1.1.5
   2 H+ + Glycerol-3-phosphate + ocdca → H2O + 2-octadecanoyl-sn-glycerol 3-phosphate  (cytosol)

84. Phospholipase A1 (phosphatidate, n-C18:0) (periplasm), EC 3.1.1.32
   H+ + ocdca + 2-octadecanoyl-sn-glycerol 3-phosphate → H2O + 1,2-dioctadecanoyl-sn-glycerol 3-phosphate  (cytosol)

85. CDP-diacylglycerol synthetase (n-C18:0), EC 2.7.7.41
   CTP + 1,2-dioctadecanoyl-sn-glycerol 3-phosphate ⇌ PPi + H+ + CDP-1,2-dioctadecanoylglycerol  (cytosol)
   Genes: 695562_._4_._peg_._1284

86. Phosphatidylserine syntase (n-C18:0), EC 2.7.8.8
   L-Serine + CDP-1,2-dioctadecanoylglycerol → CMP + 2 H+ + phosphatidylserine dioctadecanoyl  (cytosol)

87. Phosphatidylserine decarboxylase (n-C18:0), EC 4.1.1.65
   2 H+ + phosphatidylserine dioctadecanoyl → CO2 + phosphatidylethanolamine dioctadecanoyl  (cytosol)

88. Phosphatidate phosphatase (n-C18:0), EC 3.1.3.4
   H2O + 1,2-dioctadecanoyl-sn-glycerol 3-phosphate → Phosphate + H+ + 1,2-Diacyl-sn-glycerol dioctadecanoyl  (cytosol)

89. stearoyl-UDP-glucosyltransferase (monoglucosyl)
   UDP-glucose + 1,2-Diacyl-sn-glycerol dioctadecanoyl → UDP + Monoglucosyl-1,2 distearoylglycerol  (cytosol)

90. stearoyl-UDP-glucosyltransferase (diglucosyl)
   UDP-glucose + Monoglucosyl-1,2 distearoylglycerol → UDP + Diglucosyl-1,2 distearoylglycerol  (cytosol)

91. stearoyl-lipoteichoic acid synthesis (n=24), linked, unsubstituted, EC 2.7.8.12
   24 CDPglycerol + Diglucosyl-1,2 distearoylglycerol ⇌ 24 CMP + 24 H+ + Stearoyllipoteichoic acid (n=24), linked, unsubstituted  (cytosol)
   Genes: 695562_._4_._peg_._528

92. stearoyl-lipoteichoic acid synthesis (n=24), linked, glucose substituted, EC 2.4.1.52
   24 UDP-glucose + Stearoyllipoteichoic acid (n=24), linked, unsubstituted ⇌ 24 UDP + Stearoyllipoteichoic acid (n=24), linked, glucose substituted  (cytosol)
   Genes: 695562_._4_._peg_._524

93. stearoyl-lipoteichoic acid synthesis (n=24), unlinked, D-alanine substituted
   24 ATP + 24 D-Alanine + Stearoyllipoteichoic acid (n=24), linked, unsubstituted → 24 PPi + 24 AMP + 48 H+ + Stearoyllipoteichoic acid (n=24), linked, D-alanine substituted  (cytosol)
   Genes: 695562_._4_._peg_._1867

94. stearoyl-lipoteichoic acid synthesis (n=24), linked, N-acetylglucosamine substituted, EC 2.7.8.-
   24 UDP-N-acetylglucosamine + Stearoyllipoteichoic acid (n=24), linked, unsubstituted → 24 UDP + Stearoyllipoteichoic acid (n=24), linked, N-acetyl-D-glucosamine  (cytosol)

95. anteisoheptadecanoyl-glycerol-3-phosphate O-acyltransferase, EC 2.3.1.15
   Glycerol-3-phosphate + fa12coa → CoA + 1-anteisoheptadecanoyl-sn-glycerol 3-phosphate  (cytosol)

96. anteisoheptadecanoyl-1-acylglycerol-3-phosphate O-acyltransferase, EC 2.3.1.51
   fa12coa + 1-anteisoheptadecanoyl-sn-glycerol 3-phosphate → CoA + H+ + 1,2-dianteisoheptadecanoyl-sn-glycerol 3-phosphate  (cytosol)

97. anteisoheptadecanoyl-phosphatidate cytidylyltransferase, EC 2.7.7.41
   CTP + 1,2-dianteisoheptadecanoyl-sn-glycerol 3-phosphate ⇌ PPi + H+ + CDP-1,2-dianteisoheptadecanoylglycerol  (cytosol)
   Genes: 695562_._4_._peg_._1284

98. anteisoheptadecanoyl-CDPdiacylglycerol-serine O-phosphatidyltransferase, EC 2.7.8.8
   L-Serine + CDP-1,2-dianteisoheptadecanoylglycerol → CMP + 2 H+ + Dianteisoheptadecanoylphosphatidylserine  (cytosol)

99. anteisoheptadecanoyl-phosphatidylserine decarboxylase, EC 4.1.1.65
   2 H+ + Dianteisoheptadecanoylphosphatidylserine → CO2 + Dianteisoheptadecanoylphosphatidylethanolamine  (cytosol)

100. anteisoheptadecanoyl-phosphatidic acid phosphatase, EC 3.1.3.4
   H2O + 1,2-dianteisoheptadecanoyl-sn-glycerol 3-phosphate → Phosphate + H+ + 1,2-Dianteisoheptadecanoyl-sn-glycerol  (cytosol)

101. anteisoheptadecanoyl-UDP-glucosyltransferase (monoglucosyl)
   UDP-glucose + 1,2-Dianteisoheptadecanoyl-sn-glycerol → UDP + Monoglucosyl-1,2 dianteisoheptadecanoylglycerol  (cytosol)

102. anteisoheptadecanoyl-UDP-glucosyltransferase (diglucosyl)
   UDP-glucose + Monoglucosyl-1,2 dianteisoheptadecanoylglycerol → UDP + Diglucosyl-1,2 dianteisoheptadecanoylglycerol  (cytosol)

103. anteisoheptadecanoyl-lipoteichoic acid synthesis (n=24), linked, unsubstituted, EC 2.7.8.12
   24 CDPglycerol + Diglucosyl-1,2 dianteisoheptadecanoylglycerol ⇌ 24 CMP + 24 H+ + Anteisoheptadecanoyllipoteichoic acid (n=24), linked, unsubstituted  (cytosol)
   Genes: 695562_._4_._peg_._528

104. anteisoheptadecanoyl-lipoteichoic acid synthesis (n=24), linked, glucose substituted, EC 2.4.1.52
   24 UDP-glucose + Anteisoheptadecanoyllipoteichoic acid (n=24), linked, unsubstituted ⇌ 24 UDP + Anteisoheptadecanoyllipoteichoic acid (n=24), linked, glucose substituted  (cytosol)
   Genes: 695562_._4_._peg_._524

105. anteisoheptadecanoyl-lipoteichoic acid synthesis (n=24), unlinked, D-alanine substituted
   24 ATP + 24 D-Alanine + Anteisoheptadecanoyllipoteichoic acid (n=24), linked, unsubstituted → 24 PPi + 24 AMP + 48 H+ + Anteisoheptadecanoyllipoteichoic acid (n=24), linked, D-alanine substituted  (cytosol)
   Genes: 695562_._4_._peg_._1867

106. anteisoheptadecanoyl-lipoteichoic acid synthesis (n=24), linked, N-acetylglucosamine substituted, EC 2.7.8.-
   24 UDP-N-acetylglucosamine + Anteisoheptadecanoyllipoteichoic acid (n=24), linked, unsubstituted → 24 UDP + Anteisoheptadecanoyllipoteichoic acid (n=24), linked, N-acetyl-D-glucosamine  (cytosol)

107. isoheptadecanoyl-glycerol-3-phosphate O-acyltransferase, EC 2.3.1.15
   Glycerol-3-phosphate + fa11coa → CoA + 1-isoheptadecanoyl-sn-glycerol 3-phosphate  (cytosol)

108. isoheptadecanoyl-1-acylglycerol-3-phosphate O-acyltransferase, EC 2.3.1.51
   fa11coa + 1-isoheptadecanoyl-sn-glycerol 3-phosphate → CoA + H+ + 1,2-diisoheptadecanoyl-sn-glycerol 3-phosphate  (cytosol)

109. isoheptadecanoyl-phosphatidate cytidylyltransferase, EC 2.7.7.41
   CTP + 1,2-diisoheptadecanoyl-sn-glycerol 3-phosphate ⇌ PPi + H+ + CDP-1,2-diisoheptadecanoylglycerol  (cytosol)
   Genes: 695562_._4_._peg_._1284

110. isoheptadecanoyl-CDPdiacylglycerol-serine O-phosphatidyltransferase, EC 2.7.8.8
   L-Serine + CDP-1,2-diisoheptadecanoylglycerol → CMP + 2 H+ + Diisoheptadecanoylphosphatidylserine  (cytosol)

111. isoheptadecanoyl-phosphatidylserine decarboxylase, EC 4.1.1.65
   2 H+ + Diisoheptadecanoylphosphatidylserine → CO2 + Diisoheptadecanoylphosphatidylethanolamine  (cytosol)

112. isoheptadecanoyl-phosphatidic acid phosphatase, EC 3.1.3.4
   H2O + 1,2-diisoheptadecanoyl-sn-glycerol 3-phosphate → Phosphate + H+ + 1,2-Diisoheptadecanoyl-sn-glycerol  (cytosol)

113. isoheptadecanoyl-UDP-glucosyltransferase (monoglucosyl)
   UDP-glucose + 1,2-Diisoheptadecanoyl-sn-glycerol → UDP + Monoglucosyl-1,2 diisoheptadecanoylglycerol  (cytosol)

114. isoheptadecanoyl-UDP-glucosyltransferase (diglucosyl)
   UDP-glucose + Monoglucosyl-1,2 diisoheptadecanoylglycerol → UDP + Diglucosyl-1,2 diisoheptadecanoylglycerol  (cytosol)

115. isoheptadecanoyl-lipoteichoic acid synthesis (n=24), linked, unsubstituted, EC 2.7.8.12
   24 CDPglycerol + Diglucosyl-1,2 diisoheptadecanoylglycerol ⇌ 24 CMP + 24 H+ + Isoheptadecanoyllipoteichoic acid (n=24), linked, unsubstituted  (cytosol)
   Genes: 695562_._4_._peg_._528

116. isoheptadecanoyl-lipoteichoic acid synthesis (n=24), linked, glucose substituted, EC 2.4.1.52
   24 UDP-glucose + Isoheptadecanoyllipoteichoic acid (n=24), linked, unsubstituted ⇌ 24 UDP + Isoheptadecanoyllipoteichoic acid (n=24), linked, glucose substituted  (cytosol)
   Genes: 695562_._4_._peg_._524

117. isoheptadecanoyl-lipoteichoic acid synthesis (n=24), unlinked, D-alanine substituted
   24 ATP + 24 D-Alanine + Isoheptadecanoyllipoteichoic acid (n=24), linked, unsubstituted → 24 PPi + 24 AMP + 48 H+ + Isoheptadecanoyllipoteichoic acid (n=24), linked, D-alanine substituted  (cytosol)
   Genes: 695562_._4_._peg_._1867

118. isoheptadecanoyl-lipoteichoic acid synthesis (n=24), linked, N-acetylglucosamine substituted, EC 2.7.8.-
   24 UDP-N-acetylglucosamine + Isoheptadecanoyllipoteichoic acid (n=24), linked, unsubstituted → 24 UDP + Isoheptadecanoyllipoteichoic acid (n=24), linked, N-acetyl-D-glucosamine  (cytosol)

119. quinone reductase, EC 1.6.5.2, 1.6.5.3
   NADH + H+ + 2-Demethylmenaquinone 8 → NAD + 2-Demethylmenaquinol 8  (cytosol)
   Genes: 695562_._4_._peg_._1025 or 695562_._4_._peg_._1485

120. rxn02687, EC 1.1.1.379, 1.2.1.-
   NAD + (R)-Mandelate ⇌ NADH + H+ + Benzoylformate  (cytosol)
   Genes: 695562_._4_._peg_._847

121. 2-Aryl-2-methylmalonate carboxy-lyase, EC 4.1.1.76
   H+ + 2-Aryl-2-methylmalonate ⇌ CO2 + 2-Arylpropionate  (cytosol)
   Genes: 695562_._4_._peg_._381

122. ATP:sedoheptulose 1-phosphotransferase, EC 2.7.1.3
   ATP + Volemulose ⇌ ADP + Sedoheptulose 1-phosphate  (cytosol)
   Genes: 695562_._4_._peg_._1658

123. reduced-riboflavin:NAD+ oxidoreductase, EC 1.5.1.30, 1.5.1.41
   NADH + 2 H+ + Riboflavin ⇌ NAD + Reduced riboflavin  (cytosol)
   Genes: 695562_._4_._peg_._1360

124. NAD kinase (dTTP), EC 2.7.1.23
   NAD + TTP ⇌ NADP + H+ + dTDP  (cytosol)
   Genes: 695562_._4_._peg_._1087 or 695562_._4_._peg_._634

125. methionyl aminopeptidase
   H2O + gly-pro-L → Glycine + L-Proline  (cytosol)
   Genes: 695562_._4_._peg_._609 or 695562_._4_._peg_._1364